sucrose degradation I (sucrose phosphotransferase) in Bacteroides caecimuris
Subsystem of I48 (AGStecher/OMM12-Resource), a genome-scale metabolic model of Bacteroides caecimuris. It holds 3 reactions.

reaction | equation | compartment | EC | gene rule | PMID
rxn00547_c0: ATP:D-fructose 6-phosphotransferase | ATP + D-Fructose → H+ + ADP + D-fructose-6-phosphate | cytosol | 2.7.1.4 | - | -
rxn15081_c0: ATP:D-fructose 6-phosphotransferase | ATP + D-Fructose → H+ + ADP + 6-O-phosphonato-beta-D-fructofuranose | cytosol | 2.7.1.4 | - | -
rxn15435_c0: ATP:D-fructose 6-phosphotransferase | ATP + FRUCTOSE → H+ + ADP + 6-O-phosphonato-beta-D-fructofuranose | cytosol | 2.7.1.4 | - | -